De Novo Triacylglycerol Biosynthesis TG(22:6(4Z,7Z,10Z,13Z,16Z,19Z)/18:2(9Z,12Z)/22:6(4Z,7Z,10Z,13Z,16Z,19Z)) (SMP0016170, PW017045)

Organism: Homo sapiens
Category: Metabolite Pathway / Metabolic

Summary:
A triglyceride (TG, triacylglycerol, TAG, or triacylglyceride) is an ester derived from glycerol and three fatty acids. Triglycerides are the main constituents of body fat in humans and other animals, as well as vegetable fat. They are also present in the blood to enable the bidirectional transference of adipose fat and blood glucose from the liver, and are a major component of human skin oils. (Wikipedia) De novo biosynthesis of triglycerides is also known as the phosphatidic acid pathway, and it is mainly associated with the liver and adipose tissue. All membrane-localized enzymes are coloured dark green in the image. First, dihydroxyacetone phosphate (or glycerone phosphate) from glycolysis is used by the cytosolic enzyme glycerol-3-phosphate dehydrogenase [NAD(+)] to synthesize sn-glycerol 3-phosphate. Second, the mitochondrial outer membrane enzyme glycerol-3-phosphate acyltransferase esterifies an acyl-group to the sn-1 position of sn-glycerol 3-phosphate to form 1-acyl-sn-glycerol 3-phosphate (lysophosphatidic acid or LPA). The next three steps are localized to the endoplasmic reticulum membrane. The enzyme 1-acyl-sn-glycerol-3-phosphate acyltransferase converts LPA into phosphatidic acid (1,2-diacyl-sn-glycerol 3-phosphate) by esterifying an acyl-group to the sn-2 position of the glycerol backbone. Next, magnesium-dependent phosphatidate phosphatase catalyzes the conversion of phosphatidic acid into diacylglycerol. Last, the enzyme diacylglycerol O-acyltransferase synthesizes triacylglycerol from diacylglycerol and a fatty acyl-CoA.

Steps:
1. NADH + Dihydroxyacetone phosphate + Hydrogen Ion => NAD + Glycerol 3-phosphate; catalyst: Glycerol-3-phosphate dehydrogenase [NAD(+)], cytoplasmic (GPD1)
2. Docosahexaenoyl-CoA + Glycerol 3-phosphate => Coenzyme A + LPA(22:6(4Z,7Z,10Z,13Z,16Z,19Z)/0:0); catalyst: Glycerol-3-phosphate acyltransferase 1, mitochondrial (GPAM)
3. Linoleoyl-CoA + LPA(22:6(4Z,7Z,10Z,13Z,16Z,19Z)/0:0) => Coenzyme A + PA(22:6(4Z,7Z,10Z,13Z,16Z,19Z)/18:2(9Z,12Z)); catalyst: 1-acyl-sn-glycerol-3-phosphate acyltransferase alpha (AGPAT1)
4. Water + PA(22:6(4Z,7Z,10Z,13Z,16Z,19Z)/18:2(9Z,12Z)) => DG(22:6(4Z,7Z,10Z,13Z,16Z,19Z)/18:2(9Z,12Z)/0:0) + Phosphate; catalyst: Phosphatidate phosphatase LPIN1 (LPIN1)
5. Docosahexaenoyl-CoA + DG(22:6(4Z,7Z,10Z,13Z,16Z,19Z)/18:2(9Z,12Z)/0:0) => Coenzyme A + TG(22:6(4Z,7Z,10Z,13Z,16Z,19Z)/18:2(9Z,12Z)/22:6(4Z,7Z,10Z,13Z,16Z,19Z))[iso3]; catalyst: Diacylglycerol O-acyltransferase 1 (DGAT1)

Linked pathways:
Glycolysis via Dihydroxyacetone phosphate

Proteins:
Glycerol-3-phosphate acyltransferase 1, mitochondrial (GPAM, Q9HCL2); Glycerol-3-phosphate dehydrogenase [NAD(+)], cytoplasmic (GPD1, P21695); 1-acyl-sn-glycerol-3-phosphate acyltransferase alpha (AGPAT1, Q99943); Diacylglycerol O-acyltransferase 1 (DGAT1, O75907); Phosphatidate phosphatase LPIN1 (LPIN1, Q14693)

Metabolites:
Coenzyme A; DG(22:6(4Z,7Z,10Z,13Z,16Z,19Z)/18:2(9Z,12Z)/0:0); Dihydroxyacetone phosphate; Docosahexaenoyl-CoA; Glycerol 3-phosphate; Hydrogen Ion; LPA(22:6(4Z,7Z,10Z,13Z,16Z,19Z)/0:0); Linoleoyl-CoA; NAD; NADH; PA(22:6(4Z,7Z,10Z,13Z,16Z,19Z)/18:2(9Z,12Z)); Phosphate; TG(22:6(4Z,7Z,10Z,13Z,16Z,19Z)/18:2(9Z,12Z)/22:6(4Z,7Z,10Z,13Z,16Z,19Z))[iso3]; Water

References:
PMID 18238778, PMID 21873652, PMID 16214399, PMID 8944226, PMID 24549054, PMID 7772607, PMID 14702039, PMID 17974005